Central Metabolism in an organism or community that the file does not name
Subsystem of GCF_001422865 (apachecolab/GEM-Generation-Pipeline), a genome-scale metabolic model of an organism or community that the file does not name. It holds 4 reactions and 8 genes.
The model file names no subsystems; reactions are grouped by the subsystem or pathway that their identifiers have in BiGG, VMH, KEGG or MetaCyc, so a group may be only a fragment of its pathway.

- 2 H+ [periplasm] + Menaquinone 8 [cytosol] + Succinate [cytosol] => Fumarate [cytosol] + 2 H+ [cytosol] + Menaquinol 8 [cytosol]. Fumarate reductase / succinate dehydrogenase (irreversible) (periplasmic, membrane potential dissipating), encoded by WP_055969294.1 and WP_055969297.1 and WP_056552602.1.
- Butanoyl-CoA <=> Isobutyryl-CoA in the cytosol. Isobutyryl-CoA mutase (EC 5.4.99.13), encoded by WP_235497378.1 and WP_235497380.1.
- Myo-Inositol + NAD+ => 2-Inosose + H+ + NADH in the cytosol. Inositol 2-dehydrogenase (EC 1.1.1.18), encoded by WP_056552268.1 or WP_056575811.1 or WP_056575817.1.
- Vinylacetyl-CoA <=> Crotonoyl-CoA in the cytosol. Vinylacetyl-CoA Delta-isomerase (EC 5.3.3.3), no gene assigned.